The Consensus Genome-Scale Metabolic Model of Yeast (hongzhonglu/digital_cell_course): Ubiquinone and other terpenoid-quinone biosynthesis
Organism: Saccharomyces cerevisiae S288C
4 reactions and 1 gene.

- 4-hydroxybenzoyl-CoA + H2O → 4-hydroxybenzoate + CoA + H+ in the mitochondrion. 4-hydroxybenzoate formation, no gene assigned. PMID 11583838. KEGG R01301; MetaNetX MNXR95011.
- 4-hydroxybenzoate + hexaprenyl diphosphate → 3-hexaprenyl-4-hydroxybenzoic acid + diphosphate in the mitochondrion. hydroxybenzoate octaprenyltransferase (EC 2.5.1.39), encoded by COQ2 [YNR041C]. KEGG R05616; MetaNetX MNXR100569.
- geranylgeranyl diphosphate + isopentenyl diphosphate → diphosphate + pentaprenyl diphosphate in the cytoplasm. geranylgeranyltranstransferase, no gene assigned. PMID 15792955. KEGG R07475; MetaNetX MNXR100137.
- chorismate → 4-hydroxybenzoate + pyruvate in the cytoplasm. chorismate pyruvate lyase, no gene assigned. KEGG R01302; MetaNetX MNXR96711.